Primary bile acid biosynthesis in Lactiplantibacillus plantarum
Subsystem of Lactobacillus plantarum strain CIF17AN8 (Tjmoutinho/Lactobacillus), a genome-scale metabolic model of Lactiplantibacillus plantarum. It holds 6 reactions and 4 genes.
The model file names no subsystems; reactions are grouped by the subsystem or pathway that their identifiers have in BiGG, VMH, KEGG or MetaCyc, so a group may be only a fragment of its pathway.

1. chenodeoxycholoyltaurine amidohydrolase (rxn02796_c), EC 3.5.1.24, 3.5.1.74
   H2O + Taurochenodeoxycholate <-> Taurine + Chenodiol  (cytosol)
   Genes: 1590_._347_._peg_._527

2. Taurocholate amidohydrolase (rxn02015_c), EC 3.5.1.24
   H2O + Taurocholate <-> Taurine + Cholate  (cytosol)
   Genes: 1590_._347_._peg_._527

3. Glycocholate amidohydrolase (rxn04068_c), EC 3.5.1.24
   H2O + Glycocholate <-> Glycine + Cholate  (cytosol)
   Genes: 1590_._347_._peg_._527

4. Glycochenodeoxycholate amidohydrolase (rxn02795_c), EC 3.5.1.24
   H2O + Glycochenodeoxycholate <-> Glycine + Chenodiol  (cytosol)
   Genes: 1590_._347_._peg_._527

5. 3alpha,7alpha,12alpha-trihydroxy-5beta-cholanoyl-CoA:propanoyl-CoA C-acyltransferase (rxn02639_c), EC 2.3.1.176
   Propionyl-CoA + Choloyl-CoA <-> CoA + 3alpha,7alpha,12alpha-Trihydroxy-5beta-24-oxocholestanoyl-CoA  (cytosol)
   Genes: 1590_._347_._peg_._2600 or 1590_._347_._peg_._2763 or 1590_._347_._peg_._490

6. Propanoyl-CoA:acetyl-CoA C-acyltransferase (rxn14138_c), EC 2.3.1.176
   Propionyl-CoA + Chenodeoxycholoyl-CoA <-> CoA + 3alpha,7alpha-Dihydroxy-5beta-24-oxocholestanoyl-CoA  (cytosol)
   Genes: 1590_._347_._peg_._2600 or 1590_._347_._peg_._2763 or 1590_._347_._peg_._490

Genes: 1590_._347_._peg_._527, 1590_._347_._peg_._2600, 1590_._347_._peg_._2763, 1590_._347_._peg_._490